Terpenoid backbone biosynthesis in Lactobacillus johnsonii
Subsystem of Lactobacillus johnsonii strain UMNLJ95 (Tjmoutinho/Lactobacillus), a genome-scale metabolic model of Lactobacillus johnsonii. It holds 9 reactions and 9 genes.
The model file names no subsystems; reactions are grouped by the subsystem or pathway that their identifiers have in BiGG, VMH, KEGG or MetaCyc, so a group may be only a fragment of its pathway.

1. ATP:(R)-mevalonate 5-phosphotransferase (rxn01607_c), EC 2.7.1.36
   ATP + Mevalonic acid <-> ADP + H+ + 5-phosphomevalonate  (cytosol)
   Genes: 33959_._340_._peg_._1830 or 33959_._340_._peg_._1382

2. ATP:(R)-5-phosphomevalonate phosphotransferase (rxn02322_c), EC 2.7.4.2
   ATP + H+ + 5-phosphomevalonate <-> ADP + 5-diphosphomevalonate  (cytosol)
   Genes: 33959_._340_._peg_._1828

3. ATP:(R)-5-diphosphomevalonate carboxy-lyase (adding ATP; isopentenyl-diphosphate-forming) (rxn00829_c), EC 4.1.1.33
   ATP + 5-diphosphomevalonate -> ADP + Phosphate + CO2 + Isopentenyldiphosphate  (cytosol)
   Genes: 33959_._340_._peg_._1829

4. trans,trans-Farnesyl-diphosphate:isopentenyl-diphosphate farnesyltranstransferase (rxn01486_c), EC 2.5.1.29
   Isopentenyldiphosphate + Farnesyldiphosphate -> PPi + H+ + Geranylgeranyl diphosphate  (cytosol)
   Genes: 33959_._340_._peg_._687

5. Isopentenyl-diphosphate delta3-delta2-isomerase (rxn00830_c), EC 5.3.3.2
   Isopentenyldiphosphate <-> DMAPP  (cytosol)
   Genes: 33959_._340_._peg_._1827

6. Dimethylallyl-diphosphate:isopentenyl-diphosphate (rxn01213_c), EC 2.5.1.1
   Isopentenyldiphosphate + DMAPP -> PPi + H+ + Geranyldiphosphate  (cytosol)
   Genes: 33959_._340_._peg_._1296

7. Geranyl-diphosphate:isopentenyl-diphosphate geranyltrans-transferase (rxn01466_c), EC 2.5.1.10
   Isopentenyldiphosphate + Geranyldiphosphate -> PPi + H+ + Farnesyldiphosphate  (cytosol)
   Genes: 33959_._340_._peg_._1296 or 33959_._340_._peg_._1296

8. Undecaprenyl diphosphate synthase (rxn09345_c), EC 2.5.1.31
   8 Isopentenyldiphosphate + Farnesyldiphosphate <-> 8 PPi + 8 H+ + Bactoprenyl diphosphate  (cytosol)
   Genes: 33959_._340_._peg_._155

9. (R)-Mevalonate:NAD+ oxidoreductase (CoA-acetylating) (rxn01500_c), EC 1.1.1.88
   2 NAD + CoA + Mevalonic acid <-> 2 NADH + 2 H+ + HMG-CoA  (cytosol)
   Genes: 33959_._340_._peg_._1200